Rectum.out.p_ctg.gfa.seq.fa.len.circular.fa.160 (ParkinsonLab/ChickenGIT_modeling): acyl-[acyl-carrier protein] thioesterase pathway
Organism: an organism or community that the file does not name
6 reactions and 1 gene.

1. Dodecanoyl-[acyl-carrier-protein] hydrolase (rxn06556_c0), EC 3.1.2.21
   H2O + Dodecanoyl-ACP → H+ + ACP + ddca  (cytosol)
   Genes: Rectum_out_p_ctg_gfa_seq_fa_len_circular_150134_152248

2. fatty-acyl-ACP hydrolase (rxn08433_c0), EC 3.1.2.14
   H2O + Decanoyl-ACP → H+ + ACP + Decanoate  (cytosol)

3. fatty-acyl-ACP hydrolase (rxn08434_c0), EC 3.1.2.14
   H2O + Myristoyl-ACP → H+ + ACP + Myristic acid  (cytosol)

4. fatty-acyl-ACP hydrolase (rxn08438_c0), EC 3.1.2.14
   H2O + Octanoyl-ACP → H+ + ACP + octanoate  (cytosol)

5. fatty-acyl-ACP hydrolase (rxn09456_c0), EC 3.1.2.14
   H2O + Octadecanoyl-ACP → H+ + ACP + ocdca  (cytosol)

6. RXN-9548 (rxn34724_c0), EC 3.1.2.14
   H2O + Stearoyl-[acyl-carrier protein] → H+ + ACP + ocdca  (cytosol)